Quorum sensing - Bacillus sp. R45
KEGG pathway bacx02024
Organism: Bacillus sp. R45 (Prokaryotes > Bacteria > Bacilli > Bacillus)
Genes are placed on KEGG's reference pathway by orthology. The organism may not use every step.
Only part of this genome's gene assignments is listed here.
Class: Cellular Processes > Cellular community - prokaryotes

Quorum sensing (QS) is a regulatory system that allows bacteria to share information about cell density and adjust gene expression accordingly. All QS bacteria produce and release chemical signal molecules called autoinducers (AIs) that increase in concentration as a function of cell density. The most commonly studied AIs belong to one of the following three categories: acylated homoserine lactones, also referred to as AI-1, used by Gram-negative bacteria; peptide signals, used by Gram-positive bacteria; and AI-2, used by both Gram-negative and Gram-positive bacteria. QS can be divided into at least 4 steps: production of AIs by the bacterial cell; release of AIs, either actively or passively, into the surrounding environment; recognition of AIs by specific receptors; and leading to changes in gene regulation once they exceed a threshold concentration. The processes controlled by QS include virulence, competence, conjugation, antibiotic production, motility, sporulation, and biofilm formation.

[Interactions and regulation (reference wiring, genes placed by orthology)]
spo0F activates spo0A by phosphorylation.

[Genes]
spo0F (L3V45_17695): two-component system, response regulator, stage 0 sporulation protein F [K02490]
secE (L3V45_00650): preprotein translocase subunit SecE [K03073]
secG (L3V45_15980): preprotein translocase subunit SecG [K03075]
secY (L3V45_00830): preprotein translocase subunit SecY [K03076]
ftsY (L3V45_07880): fused signal recognition particle receptor [K03110]
yajC (L3V45_12975): preprotein translocase subunit YajC [K03210]
spo0A (L3V45_11840): two-component system, response regulator, stage 0 sporulation protein A [K07699]
oppF (L3V45_05640): oligopeptide transport system ATP-binding protein [K10823]
L3V45_05635: ABC transporter ATP-binding protein [K15583]
